Arginine and proline metabolism in Bifidobacterium longum subsp. infantis
Subsystem of Bifidobacterium longum infantis ATCC 15697 (SysBioengLab/iLR578), a genome-scale metabolic model of Bifidobacterium longum subsp. infantis. It holds 9 reactions and 12 genes.

- N(2)-acetyl-L-ornithine + 2-Oxoglutarate ⇌ 2-acetamido-5-oxopentanoate + L-glutamate(1-) in the cytosol. acetylornithine transaminase (EC 2.6.1.11), encoded by Blon_1878.
- ATP + L-glutamate(1-) → ADP + L-Glutamate 5-phosphate in the cytosol. glutamate 5-kinase (EC 2.7.2.11), encoded by Blon_2298.
- L-Glutamate 5-phosphate + H+ + NADPH ⇌ L-Glutamate 5-semialdehyde + NADP+ + phosphate in the cytosol. Glutamate-5-semialdehyde dehydrogenase, reversible (EC 1.2.1.41), encoded by Blon_1846.
- N(2)-acetyl-L-ornithine + L-glutamate(1-) ⇌ N-acetyl-L-glutamate(2-) + Ornithine in the cytosol. ornithine transacetylase (EC 2.3.1.35), encoded by Blon_1880 or Blon_1889.
- N-acetyl-L-glutamate(2-) + ATP → N-acetyl-L-gamma-glutamyl phosphate(3-) + ADP in the cytosol. acetylglutamate kinase (EC 2.7.2.8), encoded by Blon_1879.
- 2-Oxoglutarate + Ornithine → L-Glutamate 5-semialdehyde + L-glutamate(1-) in the cytosol. ornithine transaminase (EC 2.6.1.13), no gene assigned.
- 2-Oxoglutarate + erythro-4-hydroxy-L-glutamate(1-) → 4-hydroxy-2-oxoglutarate(2-) + L-glutamate(1-) in the cytosol. L-Erythro-4-Hydroxyglutamate:2-Oxoglutarate Aminotransferase (EC 2.6.1.1), encoded by Blon_1439 or Blon_1992 or Blon_2297 or Blon_0491.
- NADP+ + L-proline ⇌ 1-Pyrroline-5-carboxylate + 2 H+ + NADPH in the cytosol. L-ProlineNADP+ 5-oxidoreductase (EC 1.5.1.2), encoded by Blon_1690 or Blon_0751.
- NAD+ + L-proline → 1-Pyrroline-5-carboxylate + 2 H+ + NADH in the cytosol. L-ProlineNAD+ 5-Oxidoreductase (EC 1.5.1.2, 1.5.99.8), encoded by Blon_1690 or Blon_0751.

Genes: Blon_1879, Blon_1878, Blon_1439, Blon_1992, Blon_2297, Blon_0491, Blon_1846, Blon_2298, Blon_1880, Blon_1889, Blon_1690, Blon_0751